Pathway: Citrate cycle (TCA cycle) - Legionella pneumophila Lens (serogroup 1)
KEGG pathway lpf00020
Organism: Legionella pneumophila Lens (serogroup 1) (Prokaryotes > Bacteria > other Gammaproteobacteria > Legionella)
Projected from a reference pathway through KEGG orthologs, so not all of it need apply to this organism.
Class: Metabolism > Carbohydrate metabolism

Citrate cycle (TCA cycle, Krebs cycle) (module M00009, complete in this genome)
1) Acetyl-CoA + Oxaloacetate <=> Citrate. Citrate + CoA <=> Acetyl-CoA + H2O + Oxaloacetate (R00351, EC 2.3.3.1). Catalysed by citrate synthase: gltA (lpl1366).
2) Citrate <=> Isocitrate. Citrate <=> cis-Aconitate + H2O (R01325, EC 4.2.1.3). Catalysed by aconitate hydratase: acnA (lpl1653). Then: Isocitrate <=> cis-Aconitate + H2O (R01900, EC 4.2.1.3). Catalysed by aconitate hydratase: acnA. Alternatively: Citrate <=> Isocitrate (R01324, EC 4.2.1.3). Catalysed by aconitate hydratase: acnA.
3) Isocitrate => 2-Oxoglutarate. Isocitrate + NADP+ <=> Oxalosuccinate + NADPH + H+ (R01899, EC 1.1.1.42). Catalysed by isocitrate dehydrogenase: icd (lpl0849). Then: Oxalosuccinate <=> 2-Oxoglutarate + CO2 (R00268, EC 1.1.1.42). Catalysed by isocitrate dehydrogenase: icd. Alternatively: Isocitrate + NADP+ <=> 2-Oxoglutarate + CO2 + NADPH + H+ (R00267, EC 1.1.1.42). Catalysed by isocitrate dehydrogenase: icd.
4) 2-Oxoglutarate + Enzyme N6-(lipoyl)lysine => [Dihydrolipoyllysine-residue succinyltransferase] S-succinyldihydrolipoyllysine. 2-Oxoglutarate + Thiamin diphosphate <=> 3-Carboxy-1-hydroxypropyl-ThPP + CO2 (R00621, EC 1.2.4.2). Catalysed by 2-oxoglutarate dehydrogenase E1 component: sucA (lpl0578). Then: 3-Carboxy-1-hydroxypropyl-ThPP + Enzyme N6-(lipoyl)lysine <=> [Dihydrolipoyllysine-residue succinyltransferase] S-succinyldihydrolipoyllysine + Thiamin diphosphate (R03316, EC 1.2.4.2). Catalysed by 2-oxoglutarate dehydrogenase E1 component: sucA. Alternatively: 2-Oxoglutarate + Enzyme N6-(lipoyl)lysine <=> [Dihydrolipoyllysine-residue succinyltransferase] S-succinyldihydrolipoyllysine + CO2 (R01700, EC 1.2.4.2). Catalysed by 2-oxoglutarate dehydrogenase E1 component: sucA.
5) [Dihydrolipoyllysine-residue succinyltransferase] S-succinyldihydrolipoyllysine <=> Succinyl-CoA + Enzyme N6-(dihydrolipoyl)lysine. Succinyl-CoA + Enzyme N6-(dihydrolipoyl)lysine <=> CoA + [Dihydrolipoyllysine-residue succinyltransferase] S-succinyldihydrolipoyllysine (R02570, EC 2.3.1.61). Catalysed by 2-oxoglutarate dehydrogenase E2 component (dihydrolipoamide succinyltransferase): sucB (lpl0579).
6) Enzyme N6-(dihydrolipoyl)lysine <=> Enzyme N6-(lipoyl)lysine. Enzyme N6-(dihydrolipoyl)lysine + NAD+ <=> Enzyme N6-(lipoyl)lysine + NADH + H+ (R07618, EC 1.8.1.4). Catalysed by dihydrolipoyl dehydrogenase: lpd (lpl1524).
* Alternative to steps 4-5: 2-Oxoglutarate <=> Succinyl-CoA. 2 Reduced ferredoxin + Succinyl-CoA + CO2 + 2 H+ <=> 2 Oxidized ferredoxin + 2-Oxoglutarate + CoA (R01197, EC 1.2.7.11, 1.2.7.3). Catalysed by 2-oxoglutarate/2-oxoacid ferredoxin oxidoreductase subunit alpha: lpl0976; 2-oxoglutarate/2-oxoacid ferredoxin oxidoreductase subunit beta: lpl0977.
7) Succinyl-CoA <=> Succinate. ATP + Succinate + CoA <=> ADP + Orthophosphate + Succinyl-CoA (R00405, EC 6.2.1.5). Catalysed by succinyl-CoA synthetase alpha subunit: sucD (lpl0581); succinyl-CoA synthetase beta subunit: sucC (lpl0580).
8) Succinate <=> Fumarate. Quinone + Succinate <=> Hydroquinone + Fumarate (R02164, EC 1.3.5.1). Catalysed by succinate dehydrogenase flavoprotein subunit: sdhA (lpl0576); succinate dehydrogenase iron-sulfur subunit: sdhB (lpl0577); succinate dehydrogenase cytochrome b subunit: sdhC (lpl0574); succinate dehydrogenase membrane anchor subunit: sdhD (lpl0575).
9) Fumarate <=> (S)-Malate. (S)-Malate <=> Fumarate + H2O (R01082, EC 4.2.1.2). Catalysed by fumarate hydratase, class II: fumC (lpl2866).
10) (S)-Malate <=> Oxaloacetate. (S)-Malate + NAD+ <=> Oxaloacetate + NADH + H+ (R00342, EC 1.1.1.37). Catalysed by malate dehydrogenase: mdh (lpl2274).

Pyruvate oxidation, pyruvate => acetyl-CoA (module M00307, complete in this genome)
1) Pyruvate + Thiamin diphosphate => 2-(alpha-Hydroxyethyl)thiamine diphosphate. Pyruvate + Thiamin diphosphate <=> 2-(alpha-Hydroxyethyl)thiamine diphosphate + CO2 (R00014, EC 1.2.4.1). Catalysed by pyruvate dehydrogenase E1 component: aceE (lpl1522).
2) 2-(alpha-Hydroxyethyl)thiamine diphosphate + Enzyme N6-(lipoyl)lysine <=> [Dihydrolipoyllysine-residue acetyltransferase] S-acetyldihydrolipoyllysine + Thiamin diphosphate (R03270, EC 1.2.4.1). Catalysed by pyruvate dehydrogenase E1 component: aceE.
3) [Dihydrolipoyllysine-residue acetyltransferase] S-acetyldihydrolipoyllysine <=> Acetyl-CoA + Enzyme N6-(dihydrolipoyl)lysine. Acetyl-CoA + Enzyme N6-(dihydrolipoyl)lysine <=> CoA + [Dihydrolipoyllysine-residue acetyltransferase] S-acetyldihydrolipoyllysine (R02569, EC 2.3.1.12). Catalysed by pyruvate dehydrogenase E2 component (dihydrolipoyllysine-residue acetyltransferase): aceF (lpl1523).
* Alternative to steps 1-3: Pyruvate => Acetyl-CoA. Pyruvate + CoA + NAD+ <=> Acetyl-CoA + CO2 + NADH + H+ (R00209, EC 1.2.1.104). Catalysed by pyruvate dehydrogenase E1 component: aceE; dihydrolipoyl dehydrogenase: lpd; pyruvate dehydrogenase E2 component (dihydrolipoyllysine-residue acetyltransferase): aceF. Alternatively: 2 Reduced ferredoxin + Acetyl-CoA + CO2 + 2 H+ <=> 2 Oxidized ferredoxin + Pyruvate + CoA (R01196, EC 1.2.7.11). Catalysed by 2-oxoglutarate/2-oxoacid ferredoxin oxidoreductase subunit alpha: lpl0976; 2-oxoglutarate/2-oxoacid ferredoxin oxidoreductase subunit beta: lpl0977.
4) Enzyme N6-(dihydrolipoyl)lysine <=> Enzyme N6-(lipoyl)lysine. Reaction R07618 (lpd), as in step 6 of module M00009.

Further reactions
* Pyruvate => Oxaloacetate. ATP + Pyruvate + HCO3- <=> ADP + Orthophosphate + Oxaloacetate (R00344, EC 6.4.1.1). Catalysed by pyruvate carboxylase subunit A: lpl2591; pyruvate carboxylase subunit B: dcoA (lpl0507).

Modules complete in this genome
* Citrate cycle, first carbon oxidation, oxaloacetate => 2-oxoglutarate (M00010)
* Citrate cycle, second carbon oxidation, 2-oxoglutarate => oxaloacetate (M00011)
* Citrate cycle (TCA cycle, Krebs cycle) (M00009)
* Pyruvate oxidation, pyruvate => acetyl-CoA (M00307)
* Methylcitrate cycle (M00982)
